Bacteroides sp. 1_1_14 (cgj-tang/MAMBO_MCMC_run): Methionine and cysteine metabolism
Organism: Bacteroides sp.
8 reactions and 12 genes.
The model file names no subsystems; reactions are grouped by the subsystem or pathway that their identifiers have in BiGG, VMH, KEGG or MetaCyc, so a group may be only a fragment of its pathway.

1. adenosylhomocysteinase (AHC), EC 3.3.1.1
   S-Adenosyl-L-homocysteine + Water ⇌ Adenosine + L-homocysteine  (cytosol)
   Genes: 0000000.0.peg.2744

2. 5-MethyltetrahydrofolateL-homocysteine S-methyltransferase (METSr), EC 2.1.1.13
   5-Methyltetrahydrofolate + L-homocysteine ⇌ proton + L-methionine + 5,6,7,8-Tetrahydrofolate  (cytosol)
   Genes: 469585.3.peg.820 or 469585.3.peg.876

3. L-methionine-S-oxide reductase, reversible (METSOXR1r), EC 1.8.4.13, 1.8.4.14
   L-Methionine Sulfoxide + Reduced thioredoxin ⇌ Water + L-methionine + Oxidized thioredoxin  (cytosol)
   Genes: 0000000.0.peg.4762

4. cysteine synthase (Thiosulfate) (CYSS3r), EC 2.5.1.47
   O-Acetyl-L-serine + Reduced thioredoxin + thiosulfate(2-) ⇌ acetate + L-cysteine + proton + Sulfite + Oxidized thioredoxin  (cytosol)
   Genes: 469585.3.peg.2915 or 469585.3.peg.4279

5. S-adenosylhomocysteine nucleosidase reversible (AHCYSNS_r), EC 3.2.2.9
   S-Adenosyl-L-homocysteine + Water ⇌ Adenine + S-Ribosyl-L-homocysteine  (cytosol)
   Genes: 0000000.0.peg.307

6. RE3009 (RE3009C)
   (2R,3S,4R,5R)-5-(6-amino-9H-purin-9-yl)-4-hydroxy-2-({[(sulfonatooxy)phosphinato]oxy}methyl)oxolan-3-yl phosphate + Reduced thioredoxin → 2 proton + adenosine 3',5'-bismonophosphate(4-) + Sulfite + Oxidized thioredoxin  (cytosol)
   Genes: 0000000.0.peg.1218

7. Serine acetyltransferase (EC 2.3.1.30) (SERATi)
   Acetyl-CoA + L-serine → O-Acetyl-L-serine + Coenzyme A  (cytosol)
   Genes: 469585.3.peg.1005 or 469585.3.peg.3426 or 469585.3.peg.3873

8. L-serine ammonia-lyase Glycine, serine and threonine metabolism EC:4.3.1.17 (r0060)
   L-serine → Ammonium + pyruvate  (cytosol)
   Genes: 0000000.0.peg.1354

Genes: 0000000.0.peg.2744, 0000000.0.peg.307, 469585.3.peg.2915, 469585.3.peg.4279, 0000000.0.peg.4762, 469585.3.peg.820, 469585.3.peg.876, 0000000.0.peg.1218, 469585.3.peg.1005, 469585.3.peg.3426, 469585.3.peg.3873, 0000000.0.peg.1354